One subsystem of iYL1228 strain model KP6973, a genome-scale metabolic model of Klebsiella pneumoniae strain KP6973: 6 reactions and 7 genes.

reaction | equation | compartment | EC | gene rule | PMID
Inositol 2-dehydrogenase | Myo-Inositol + Nicotinamide adenine dinucleotide => 2-Inosose + H+ + Nicotinamide adenine dinucleotide - reduced | cytosol | 1.1.1.18 | KPN_00507 or KPN_04675 | -
2-Inosose dehydratase | 2-Inosose => D-2,3-Diketo 4-deoxy-epi-inositol + H2O | cytosol | 4.2.1.44 | KPN_04677 | -
D-2,3-Diketo 4-deoxy-epi-inositol dehydratase | D-2,3-Diketo 4-deoxy-epi-inositol + H2O => 2-Deoxy-5-keto-D-gluconic acid + H+ | cytosol | 3.7.1 | KPN_04671 and KPN_04674 | -
2-Deoxy-5-Keto-D-gluconate kinase | ATP C10H12N5O13P3 + 2-Deoxy-5-keto-D-gluconic acid => ADP C10H12N5O10P2 + 2-Deoxy-5-keto-D-gluconic acid 6-phosphate + H+ | cytosol | 2.7.1.92 | KPN_04673 | -
2-Deoxy-5-keto-D-gluconate 6-phosphate aldolase | 2-Deoxy-5-keto-D-gluconic acid 6-phosphate => Dihydroxyacetone phosphate + Malonate semialdehyde | cytosol | 4.1.2.29 | - | -
Methylmalonate-semialdehyde dehydrogenase (malonic semialdehyde) | Coenzyme A + Malonate semialdehyde + Nicotinamide adenine dinucleotide => Acetyl-CoA + CO2 + Nicotinamide adenine dinucleotide - reduced | cytosol | 1.2.1, 1.2.1.18, 1.2.1.27 | KPN_04670 | -

Genes: KPN_04677, KPN_04673, KPN_04671, KPN_04674, KPN_00507, KPN_04675, KPN_04670

Subsystem: Inositol Metabolism